One subsystem of Lactobacillus johnsonii strain 987_LJOH (Tjmoutinho/Lactobacillus), a genome-scale metabolic model of Lactobacillus johnsonii: 3 reactions and 5 genes.
The model file names no subsystems; reactions are grouped by the subsystem or pathway that their identifiers have in BiGG, VMH, KEGG or MetaCyc, so a group may be only a fragment of its pathway.

- H2O + N-Formyl-L-aspartate <-> L-Aspartate + Formate in the cytosol. N-Formyl-L-aspartate amidohydrolase (EC 3.5.1.15, 3.5.1.8), encoded by 33959_._146_._peg_._1247 or 33959_._146_._peg_._1432 or 33959_._146_._peg_._434.
- H+ + L-Histidine <-> CO2 + Histamine in the cytosol. L-histidine carboxy-lyase (histamine-forming) (EC 4.1.1.22, 4.1.1.28), encoded by 33959_._146_._peg_._1433.
- L-Glutamate + 5-Formiminotetrahydrofolate <-> Tetrahydrofolate + N-Formimino-L-glutamate in the cytosol. 5-Formiminotetrahydrofolate:L-glutamate N-formiminotransferase (EC 2.1.2.5), encoded by 33959_._146_._peg_._1288.

Genes: 33959_._146_._peg_._1247, 33959_._146_._peg_._1432, 33959_._146_._peg_._434, 33959_._146_._peg_._1433, 33959_._146_._peg_._1288

Subsystem: Histidine metabolism